Retinol metabolism in Lactobacillus jensenii
Subsystem of Lactobacillus jensenii IM18-1 (Tjmoutinho/Lactobacillus), a genome-scale metabolic model of Lactobacillus jensenii. It holds 4 reactions and 3 genes.
The model file names no subsystems; reactions are grouped by the subsystem or pathway that their identifiers have in BiGG, VMH, KEGG or MetaCyc, so a group may be only a fragment of its pathway.

- Palmitoyl-CoA + Retinol <=> CoA + Retinol palmitate in the cytosol. Palmitoyl-CoA:retinol O-acyltransferase (EC 2.3.1.76), encoded by 1434653_._3_._peg_._1624.
- Retinol + Acyl-CoA <=> CoA + H+ + Retinyl ester in the cytosol. Acyl-CoA:retinol O-acyltransferase (EC 2.3.1.76), encoded by 1434653_._3_._peg_._1624.
- NAD + Retinol <=> NADH + H+ + Retinal in the cytosol. Retinol:NAD+ oxidoreductase (EC 1.1.1.1, 1.1.1.105), encoded by 1434653_._3_._peg_._129 or 1434653_._3_._peg_._719.
- Palmitoyl-CoA + 11-cis-Retinol <=> CoA + 11-cis-Retinyl palmitate in the cytosol. Palmitoyl-CoA:retinol O-acyltransferase (EC 2.3.1.76), encoded by 1434653_._3_._peg_._1624.

Genes: 1434653_._3_._peg_._1624, 1434653_._3_._peg_._129, 1434653_._3_._peg_._719